One subsystem of 16bestgem Ectocarpus sp7, a genome-scale metabolic model of Ectocarpus: 4 reactions and 24 genes.

1. 5-Phospho-D-ribosylamine:glycine ligase (ADP-forming)
   5-phospho-β-D-ribosylamine + ATP + glycine → H+ + ADP + phosphate + N1-(5-phospho-β-D-ribosyl)glycinamide  (cytosol)
   Genes: (Ec_12_005490_2 and Ec_12_005490_1) or (Ec_14_006790_1) or (Ec_19_002640_1)

2. 2-(Formamido)-N1-(5-phosphoribosyl)acetamidine cyclo-ligase
   ATP + 2-(formamido)-N1-(5-phospho-β-D-ribosyl)acetamidine → H+ + ADP + phosphate + 5-amino-1-(5-phospho-β-D-ribosyl)imidazole  (cytosol)
   Genes: (Ec_12_005490_2 and Ec_12_005490_1) or (Ec_19_002640_1) or (Ec_14_006790_1)

3. 5'-Phosphoribosylformylglycinamide:L-glutamine amido-ligase
   N2-formyl-N1-(5-phospho-β-D-ribosyl)glycinamide + ATP + L-glutamine + H2O → H+ + L-glutamate + ADP + phosphate + 2-(formamido)-N1-(5-phospho-β-D-ribosyl)acetamidine  (cytosol)
   Genes: (Ec_07_004870_1) or (Ec_11_004610_2) or (Ec_11_004610_1 and Ec_11_004610_3) or (Ec_11_004610_1) or (Ec_11_004610_3) or (Ec_11_004610_1 and Ec_11_004610_2 and Ec_11_004610_3) or (Ec_06_005340_1)

4. 5-Phosphoribosylamine:pyrophosphate phosphoribosyltransferase
   5-phospho-β-D-ribosylamine + diphosphate + L-glutamate ⇌ 5-phospho-α-D-ribose 1-diphosphate + L-glutamine + H2O  (cytosol)
   Genes: (Ec_09_000230_1) or (Ec_07_005050_1) or (Ec_02_005190_1) or (Ec_02_005190_1 and Ec_07_005050_1) or (Ec_16_002740_1) or (Ec_10_005180_1) or (Ec_10_005280_1) or (Ec_16_002810_1 and Ec_16_002810_2 and Ec_16_002740_2 and Ec_16_002810_3) or (Ec_16_002720_3 and Ec_16_002720_1) or (Ec_16_002810_3 and Ec_16_002740_1 and Ec_16_002810_2 and Ec_16_002490_2 and Ec_16_002490_1 and Ec_16_002720_1 and Ec_16_002740_2 and Ec_16_002810_1 and Ec_16_002400_1 and Ec_16_002720_3) or (Ec_16_002490_2 and Ec_16_002400_1 and Ec_16_002490_1)

Subsystem: superpathway of 5-aminoimidazole ribonucleotide biosynthesis